One subsystem of Lreu_CF48_3A (Lactobacillus_reuteri_MM41A_GEM), a genome-scale metabolic model of Limosilactobacillus reuteri: 16 reactions and 23 genes.
The model file names no subsystems; reactions are grouped by the subsystem or pathway that their identifiers have in BiGG, VMH, KEGG or MetaCyc, so a group may be only a fragment of its pathway.

1. 3-deoxy-D-arabino-heptulosonate 7-phosphate synthetase, EC 2.5.1.54
   D-Erythrose 4-phosphate + H2O + Phosphoenolpyruvate => 2-Dehydro-3-deoxy-D-arabino-heptonate 7-phosphate + Phosphate  (cytosol)
   Genes: LLMG_RS00665_missing or LLMG_RS06200_missing
   Rhea 14717, 14718; KEGG R01826; MetaNetX MNXR97218

2. 3-dehydroquinate synthase, EC 4.2.3.4
   2-Dehydro-3-deoxy-D-arabino-heptonate 7-phosphate => 3-Dehydroquinate + Phosphate  (cytosol)
   Genes: LLMG_RS09700_missing
   Rhea 21968, 21969; KEGG R03083; MetaNetX MNXR97447

3. 3-dehydroquinate dehydratase, irreversible, EC 4.2.1.10
   3-Dehydroquinate <=> 3-Dehydroshikimate + H2O  (cytosol)
   Genes: LLMG_RS04035_missing
   Rhea 21096, 21097; KEGG R03084; MetaNetX MNXR97449

4. Shikimate dehydrogenase, EC 1.1.1.25, 1.1.1.282
   3-Dehydroshikimate + H+ + Nicotinamide adenine dinucleotide phosphate - reduced <=> Nicotinamide adenine dinucleotide phosphate + Shikimate  (cytosol)
   Genes: LLMG_RS09705_missing
   Rhea 17737, 17738; KEGG R02413; MetaNetX MNXR104378

5. Shikimate kinase, EC 2.7.1.71
   ATP + Shikimate => ADP + H+ + Shikimate 5-phosphate  (cytosol)
   Genes: LLMG_RS09635_missing
   Rhea 13121, 13122; KEGG R02412; MetaNetX MNXR104379

6. 3-phosphoshikimate 1-carboxyvinyltransferase, EC 2.5.1.19
   Phosphoenolpyruvate + Shikimate 5-phosphate <=> 5-O-(1-Carboxyvinyl)-3-phosphoshikimate + Phosphate  (cytosol)
   Genes: LLMG_RS09640_missing
   Rhea 21256, 21257; KEGG R03460; MetaNetX MNXR103226

7. Chorismate synthase, EC 4.2.3.5
   5-O-(1-Carboxyvinyl)-3-phosphoshikimate => Chorismate + Phosphate  (cytosol)
   Genes: LLMG_RS09680_missing
   Rhea 21020, 21021; KEGG R01714; MetaNetX MNXR96709

8. Anthranilate synthase, EC 4.1.3.27
   Chorismate + L-Glutamine => Anthranilate + L-Glutamate + H+ + Pyruvate  (cytosol)
   Genes: LLMG_RS05235_missing and LLMG_RS05240_missing
   Rhea 21732, 21733; KEGG R00986; MetaNetX MNXR95843

9. Anthranilate phosphoribosyltransferase, EC 2.4.2.18
   Anthranilate + 5-Phospho-alpha-D-ribose 1-diphosphate => Diphosphate + N-(5-Phospho-D-ribosyl)anthranilate  (cytosol)
   Genes: LLMG_RS05245_missing
   Rhea 11768, 11769; KEGG R01073; MetaNetX MNXR95842

10. Phosphoribosylanthranilate isomerase (irreversible), EC 5.3.1.24
   N-(5-Phospho-D-ribosyl)anthranilate <=> 1-(2-Carboxyphenylamino)-1-deoxy-D-ribulose 5-phosphate  (cytosol)
   Genes: LLMG_RS05270_missing
   Rhea 21540, 21541; KEGG R03509; MetaNetX MNXR103156

11. Indole-3-glycerol-phosphate synthase, EC 4.1.1.48
   1-(2-Carboxyphenylamino)-1-deoxy-D-ribulose 5-phosphate + H+ => C'-(3-Indolyl)-glycerol 3-phosphate + CO2 + H2O  (cytosol)
   Genes: LLMG_RS05265_missing
   Rhea 23476, 23477; KEGG R03508; MetaNetX MNXR100814

12. Tryptophan synthase (indoleglycerol phosphate), EC 4.2.1.20
   C'-(3-Indolyl)-glycerol 3-phosphate + L-Serine => Glyceraldehyde 3-phosphate + H2O + L-Tryptophan  (cytosol)
   Genes: LLMG_RS05280_missing and LLMG_RS05285_missing
   Rhea 10532, 10533; KEGG R02722; MetaNetX MNXR104343

13. Phenylalanine transaminase, EC 2.6.1.1, 2.6.1.42, 2.6.1.5, 2.6.1.57, 2.6.1.58, 2.6.1.9
   2-Oxoglutarate + L-Phenylalanine <=> L-Glutamate + Phenylpyruvate  (cytosol)
   Genes: ((LLMG_RS06585_missing or (HMPREF0534_RS01650 or LLMG_RS10105_missing)) or (HMPREF0534_RS01650 or lp_2684_missing or lp_1739_missing)) or HMPREF0534_RS02580
   KEGG R00694; MetaNetX MNXR102631

14. Tyrosine transaminase, EC 2.6.1.1, 2.6.1.5, 2.6.1.57, 2.6.1.9
   2-Oxoglutarate + L-Tyrosine <=> 3-(4-Hydroxyphenyl)pyruvate + L-Glutamate  (cytosol)
   Genes: ((LLMG_RS06585_missing or (HMPREF0534_RS01650 or LLMG_RS10105_missing)) or (HMPREF0534_RS01650 or lp_2684_missing or lp_1739_missing)) or HMPREF0534_RS02580
   Rhea 15093, 15094; KEGG R00734; MetaNetX MNXR105000

15. Chorismate mutase, EC 5.4.99.5
   Chorismate => Prephenate  (cytosol)
   Genes: LLMG_RS12465_missing
   Rhea 13897, 13898; KEGG R01715; MetaNetX MNXR96708

16. Prephenate dehydrogenase, EC 1.3.1.12
   Nicotinamide adenine dinucleotide + Prephenate => 3-(4-Hydroxyphenyl)pyruvate + CO2 + Nicotinamide adenine dinucleotide - reduced  (cytosol)
   Genes: LLMG_RS09645_missing
   Rhea 13869, 13870; KEGG R01728; MetaNetX MNXR103121

Genes: LLMG_RS05245_missing, LLMG_RS05235_missing, LLMG_RS05240_missing, LLMG_RS12465_missing, LLMG_RS09680_missing, LLMG_RS00665_missing, LLMG_RS06200_missing, LLMG_RS09700_missing, LLMG_RS04035_missing, LLMG_RS05265_missing, LLMG_RS06585_missing, HMPREF0534_RS01650, LLMG_RS10105_missing, lp_2684_missing, lp_1739_missing, HMPREF0534_RS02580, LLMG_RS09645_missing, LLMG_RS05270_missing, LLMG_RS09640_missing, LLMG_RS09705_missing, LLMG_RS09635_missing, LLMG_RS05280_missing, LLMG_RS05285_missing

Subsystem: Tyrosine, Tryptophan, and Phenylalanine Metabolism